Pathway: Fatty acid metabolism - Candidatus Cloacimonas acidaminovorans
KEGG pathway caci01212
Organism: Candidatus Cloacimonas acidaminovorans (Prokaryotes > Bacteria > Cloacimonadota > Cloacimonas)
Derived from the reference map by orthology, which does not show that the pathway is active here.
Class: Pathway map

Fatty acid biosynthesis, initiation (module M00082, partly present)
Step 1: Acetyl-CoA => Malonyl-CoA. Reaction R00742. No gene is listed for this step.
Step 2: Malonyl-CoA => Malonyl-[acyl-carrier protein]. Malonyl-CoA + Acyl-carrier protein <=> CoA + Malonyl-[acyl-carrier protein] (R01626, EC 2.3.1.39). Catalysed by [acyl-carrier-protein] S-malonyltransferase: fabD (CLOAM0254).
Step 3: From the substrate of step 1: Acetyl-CoA => Acetyl-[acyl-carrier protein]. Reaction R01624. No gene is listed for this step.
Step 4: Acetyl-[acyl-carrier protein] + Malonyl-[acyl-carrier protein] => Acetoacetyl-[acp]. Acetyl-[acyl-carrier protein] + Malonyl-[acyl-carrier protein] <=> Acetoacetyl-[acp] + CO2 + Acyl-carrier protein (R04355, EC 2.3.1.179). Catalysed by 3-oxoacyl-[acyl-carrier-protein] synthase II: fabF (CLOAM0251).
  Alternative to steps 3-4: Acetyl-CoA + Malonyl-[acyl-carrier protein] => Acetoacetyl-[acp]. Acetyl-CoA + Malonyl-[acyl-carrier protein] <=> Acetoacetyl-[acp] + CoA + CO2 (R10707, EC 2.3.1.180). Catalysed by 3-oxoacyl-[acyl-carrier-protein] synthase III: fabH (CLOAM0255), CLOAM0689.

Further reactions
  Acetoacetyl-[acp] => (3R)-3-Hydroxybutanoyl-[acyl-carrier protein]. (3R)-3-Hydroxybutanoyl-[acyl-carrier protein] + NADP+ <=> Acetoacetyl-[acp] + NADPH + H+ (R04533, EC 1.1.1.100). Catalysed by 3-oxoacyl-[acyl-carrier protein] reductase: fabG (CLOAM0253), CLOAM0682, CLOAM0690.
  (3R)-3-Hydroxybutanoyl-[acyl-carrier protein] => But-2-enoyl-[acyl-carrier protein]. (3R)-3-Hydroxybutanoyl-[acyl-carrier protein] <=> But-2-enoyl-[acyl-carrier protein] + H2O (R04428, EC 4.2.1.59). Catalysed by UDP-3-O-[3-hydroxymyristoyl] N-acetylglucosamine deacetylase / 3-hydroxyacyl-[acyl-carrier-protein] dehydratase: lpxC_fabZ (CLOAM1381).
  Butyryl-[acp] + Malonyl-[acyl-carrier protein] => 3-Oxohexanoyl-[acp]. Butyryl-[acp] + Malonyl-[acyl-carrier protein] <=> 3-Oxohexanoyl-[acp] + CO2 + Acyl-carrier protein (R04952, EC 2.3.1.179). Catalysed by 3-oxoacyl-[acyl-carrier-protein] synthase II: fabF.
  3-Oxohexanoyl-[acp] => (3R)-3-Hydroxyhexanoyl-[acyl-carrier protein]. (3R)-3-Hydroxyhexanoyl-[acyl-carrier protein] + NADP+ <=> 3-Oxohexanoyl-[acp] + NADPH + H+ (R04953, EC 1.1.1.100). Catalysed by 3-oxoacyl-[acyl-carrier protein] reductase: fabG, CLOAM0682, CLOAM0690.
  (3R)-3-Hydroxyhexanoyl-[acyl-carrier protein] => trans-Hex-2-enoyl-[acp]. (3R)-3-Hydroxyhexanoyl-[acyl-carrier protein] <=> trans-Hex-2-enoyl-[acp] + H2O (R04954, EC 4.2.1.59). Catalysed by UDP-3-O-[3-hydroxymyristoyl] N-acetylglucosamine deacetylase / 3-hydroxyacyl-[acyl-carrier-protein] dehydratase: lpxC_fabZ.
  Hexanoyl-[acp] + Malonyl-[acyl-carrier protein] => 3-Oxooctanoyl-[acp]. Hexanoyl-[acp] + Malonyl-[acyl-carrier protein] <=> 3-Oxooctanoyl-[acp] + CO2 + Acyl-carrier protein (R04957, EC 2.3.1.179). Catalysed by 3-oxoacyl-[acyl-carrier-protein] synthase II: fabF.
  3-Oxooctanoyl-[acp] => (3R)-3-Hydroxyoctanoyl-[acyl-carrier protein]. (3R)-3-Hydroxyoctanoyl-[acyl-carrier protein] + NADP+ <=> 3-Oxooctanoyl-[acp] + NADPH + H+ (R04536, EC 1.1.1.100). Catalysed by 3-oxoacyl-[acyl-carrier protein] reductase: fabG, CLOAM0682, CLOAM0690.
  (3R)-3-Hydroxyoctanoyl-[acyl-carrier protein] => trans-Oct-2-enoyl-[acp]. (3R)-3-Hydroxyoctanoyl-[acyl-carrier protein] <=> trans-Oct-2-enoyl-[acp] + H2O (R04537, EC 4.2.1.59). Catalysed by UDP-3-O-[3-hydroxymyristoyl] N-acetylglucosamine deacetylase / 3-hydroxyacyl-[acyl-carrier-protein] dehydratase: lpxC_fabZ.
  Octanoyl-[acp] + Malonyl-[acyl-carrier protein] => 3-Oxodecanoyl-[acp]. Octanoyl-[acp] + Malonyl-[acyl-carrier protein] <=> 3-Oxodecanoyl-[acp] + CO2 + Acyl-carrier protein (R04960, EC 2.3.1.179). Catalysed by 3-oxoacyl-[acyl-carrier-protein] synthase II: fabF.
  3-Oxodecanoyl-[acp] => (3R)-3-Hydroxydecanoyl-[acyl-carrier protein]. (3R)-3-Hydroxydecanoyl-[acyl-carrier protein] + NADP+ <=> 3-Oxodecanoyl-[acp] + NADPH (R04534, EC 1.1.1.100). Catalysed by 3-oxoacyl-[acyl-carrier protein] reductase: fabG, CLOAM0682, CLOAM0690.
  (3R)-3-Hydroxydecanoyl-[acyl-carrier protein] => trans-Dec-2-enoyl-[acp]. (3R)-3-Hydroxydecanoyl-[acyl-carrier protein] <=> trans-Dec-2-enoyl-[acp] + H2O (R04535, EC 4.2.1.59). Catalysed by UDP-3-O-[3-hydroxymyristoyl] N-acetylglucosamine deacetylase / 3-hydroxyacyl-[acyl-carrier-protein] dehydratase: lpxC_fabZ.
  Decanoyl-[acp] + Malonyl-[acyl-carrier protein] => 3-Oxododecanoyl-[acp]. Decanoyl-[acp] + Malonyl-[acyl-carrier protein] <=> 3-Oxododecanoyl-[acp] + CO2 + Acyl-carrier protein (R04963, EC 2.3.1.179). Catalysed by 3-oxoacyl-[acyl-carrier-protein] synthase II: fabF.
  3-Oxododecanoyl-[acp] => (3R)-3-Hydroxydodecanoyl-[acyl-carrier protein]. (3R)-3-Hydroxydodecanoyl-[acyl-carrier protein] + NADP+ <=> 3-Oxododecanoyl-[acp] + NADPH + H+ (R04964, EC 1.1.1.100). Catalysed by 3-oxoacyl-[acyl-carrier protein] reductase: fabG, CLOAM0682, CLOAM0690.
  (3R)-3-Hydroxydodecanoyl-[acyl-carrier protein] => trans-Dodec-2-enoyl-[acp]. (3R)-3-Hydroxydodecanoyl-[acyl-carrier protein] <=> trans-Dodec-2-enoyl-[acp] + H2O (R04965, EC 4.2.1.59). Catalysed by UDP-3-O-[3-hydroxymyristoyl] N-acetylglucosamine deacetylase / 3-hydroxyacyl-[acyl-carrier-protein] dehydratase: lpxC_fabZ.
  Dodecanoyl-[acyl-carrier protein] + Malonyl-[acyl-carrier protein] => 3-Oxotetradecanoyl-[acp]. Dodecanoyl-[acyl-carrier protein] + Malonyl-[acyl-carrier protein] <=> 3-Oxotetradecanoyl-[acp] + CO2 + Acyl-carrier protein (R04726, EC 2.3.1.179). Catalysed by 3-oxoacyl-[acyl-carrier-protein] synthase II: fabF.
  3-Oxotetradecanoyl-[acp] => (3R)-3-Hydroxytetradecanoyl-[acyl-carrier protein]. (3R)-3-Hydroxytetradecanoyl-[acyl-carrier protein] + NADP+ <=> 3-Oxotetradecanoyl-[acp] + NADPH + H+ (R04566, EC 1.1.1.100). Catalysed by 3-oxoacyl-[acyl-carrier protein] reductase: fabG, CLOAM0682, CLOAM0690.
  (3R)-3-Hydroxytetradecanoyl-[acyl-carrier protein] => trans-Tetradec-2-enoyl-[acp]. (3R)-3-Hydroxytetradecanoyl-[acyl-carrier protein] <=> trans-Tetradec-2-enoyl-[acp] + H2O (R04568, EC 4.2.1.59). Catalysed by UDP-3-O-[3-hydroxymyristoyl] N-acetylglucosamine deacetylase / 3-hydroxyacyl-[acyl-carrier-protein] dehydratase: lpxC_fabZ.
  Tetradecanoyl-[acp] + Malonyl-[acyl-carrier protein] => 3-Oxohexadecanoyl-[acp]. Tetradecanoyl-[acp] + Malonyl-[acyl-carrier protein] <=> 3-Oxohexadecanoyl-[acp] + CO2 + Acyl-carrier protein (R04968, EC 2.3.1.179). Catalysed by 3-oxoacyl-[acyl-carrier-protein] synthase II: fabF.
  3-Oxohexadecanoyl-[acp] => (3R)-3-Hydroxypalmitoyl-[acyl-carrier protein]. (3R)-3-Hydroxypalmitoyl-[acyl-carrier protein] + NADP+ <=> 3-Oxohexadecanoyl-[acp] + NADPH + H+ (R04543, EC 1.1.1.100). Catalysed by 3-oxoacyl-[acyl-carrier protein] reductase: fabG, CLOAM0682, CLOAM0690.
  (3R)-3-Hydroxypalmitoyl-[acyl-carrier protein] => trans-Hexadec-2-enoyl-[acp]. (3R)-3-Hydroxypalmitoyl-[acyl-carrier protein] <=> trans-Hexadec-2-enoyl-[acp] + H2O (R04544, EC 4.2.1.59). Catalysed by UDP-3-O-[3-hydroxymyristoyl] N-acetylglucosamine deacetylase / 3-hydroxyacyl-[acyl-carrier-protein] dehydratase: lpxC_fabZ.
  3-Oxohexanoyl-CoA <=> Butanoyl-CoA + Acetyl-CoA. Acetyl-CoA + Butanoyl-CoA <=> CoA + 3-Oxohexanoyl-CoA (R01177, EC 2.3.1.9). Catalysed by acetyl-CoA C-acetyltransferase: CLOAM0810.
  Acetoacetyl-CoA <=> Acetyl-CoA. 2 Acetyl-CoA <=> CoA + Acetoacetyl-CoA (R00238, EC 2.3.1.9). Catalysed by acetyl-CoA C-acetyltransferase: CLOAM0810.
  Hexadecanoyl-[acp] => 3-Oxostearoyl-[acp]. Hexadecanoyl-[acp] + Malonyl-[acyl-carrier protein] <=> 3-Oxostearoyl-[acp] + Acyl-carrier protein + CO2 (R07762, EC 2.3.1.179). Catalysed by 3-oxoacyl-[acyl-carrier-protein] synthase II: fabF.
  3-Oxostearoyl-[acp] => (3R)-3-Hydroxyoctadecanoyl-[acyl-carrier protein]. 3-Oxostearoyl-[acp] + NADPH + H+ <=> (3R)-3-Hydroxyoctadecanoyl-[acyl-carrier protein] + NADP+ (R07763, EC 1.1.1.100). Catalysed by 3-oxoacyl-[acyl-carrier protein] reductase: fabG, CLOAM0682, CLOAM0690.
